# Cardiolipin Biosynthesis CL(14:0/22:6(4Z,7Z,10Z,13Z,16Z,19Z)/22:6(4Z,7Z,10Z,13Z,16Z,19Z)/22:6(4Z,7Z,10Z,13Z,16Z,19Z)) (SMP0662045)

Organism: Rattus norvegicus
Category: Metabolite Pathway / Metabolic

## Summary
Cardiolipin (CL) is an important component of the inner mitochondrial membrane where it constitutes about 20% of the total lipid composition. It is essential for the optimal function of numerous enzymes that are involved in mitochondrial energy metabolism (Wikipedia). Cardiolipin biosynthesis occurs mainly in the mitochondria, but there also exists an alternative synthesis route for CDP-diacylglycerol that takes place in the endoplasmic reticulum. This second route may supplement this pathway. All membrane-localized enzymes are coloured dark green in the image. First, dihydroxyacetone phosphate (or glycerone phosphate) from glycolysis is used by the cytosolic enzyme glycerol-3-phosphate dehydrogenase [NAD(+)] to synthesize sn-glycerol 3-phosphate. Second, the mitochondrial outer membrane enzyme glycerol-3-phosphate acyltransferase esterifies an acyl-group to the sn-1 position of sn-glycerol 3-phosphate to form 1-acyl-sn-glycerol 3-phosphate (lysophosphatidic acid or LPA). Third, the enzyme 1-acyl-sn-glycerol-3-phosphate acyltransferase converts LPA into phosphatidic acid (PA or 1,2-diacyl-sn-glycerol 3-phosphate) by esterifying an acyl-group to the sn-2 position of the glycerol backbone. PA is then transferred to the inner mitochondrial membrane to continue cardiolipin synthesis. Fourth, magnesium-dependent phosphatidate cytidylyltransferase catalyzes the conversion of PA into CDP-diacylglycerol. Fifth, CDP-diacylglycerol--glycerol-3-phosphate 3-phosphatidyltransferase synthesizes phosphatidylglycerophosphate (PGP). Sixth, phosphatidylglycerophosphatase and protein-tyrosine phosphatase dephosphorylates PGP to form phosphatidylglycerol (PG). Last, cardiolipin synthase catalyzes the synthesis of cardiolipin by transferring a phosphatidyl group from a second CDP-diacylglycerol to PG. It requires a divalent metal cation cofactor.

## References
PMID 15057822, PMID 22673903, PMID 15489334, PMID 15632090